A KEGG organism pathway
Organism: Lolium perenne (perennial ryegrass) (Eukaryotes > Plants > Monocots > Grass family) (part 10 of 14)
The steps and any description are KEGG's general ones. This genome's genes are matched to them by orthology.

[Further reactions]
* Sinapyl alcohol <=> Syringyl lignin (R03919, EC 1.11.1.7). Catalysed by peroxidase: 127292313, 127292719, 127292720, 127292721, 127293507, 127293508, 127294107, 127294333, 127294338, 127294542, 127294885, 127294886, 127296108, 127296276, 127296277, 127296749, 127297314, 127297315, 127298033, 127299196, 127299424, 127299610, 127299963, 127299964, 127299965, 127299968, 127299969, 127300016, 127301945, 127302325, 127304823, 127305871, 127306054, 127306433, 127307295, 127307473, 127307762, 127307763, 127307764, 127310386, 127311827, 127312118, 127312236, 127312398, 127312399, 127312405, 127313016, 127313230, 127313232, 127313276, 127313715, 127313950, 127313951, 127314057, 127314071, 127314072, 127314082, 127314086, 127314092, 127314094, 127314095, 127314259, 127315339, 127315533, 127315536, 127316596, 127316672, 127316983, 127317265, 127317481, 127317501, 127318089, 127318423, 127319540, 127320986, 127320996, 127321013, 127321014, 127321015, 127321184, 127323178, 127323269, 127326126, 127326929, 127326933, 127326979, 127327069, 127327070, 127327071, 127327081, 127327082, 127327307, 127327311, 127327318, 127327319, 127327321, 127328293, 127328295, 127328555, 127328828, 127329593, 127329658, 127329895, 127329896, 127329897, 127329898, 127329947, 127330243, 127330312, 127330547, 127330664, 127330807, 127330911, 127331344, 127331345, 127331513, 127331514, 127331515, 127331519, 127331522, 127331524, 127331910, 127331911, 127331931, 127331935, 127331938, 127331939, 127331941, 127331949, 127331950, 127331951, 127331955, 127331956, 127332232, 127332233, 127332234, 127332240, 127332383, 127332573, 127332893, 127333520, 127333855, 127334062, 127334160, 127334162, 127334163, 127334835, 127335167, 127335417, 127335418, 127336830, 127338261, 127338413, 127338527, 127338564, 127339765, 127340254, 127340261, 127340617, 127341185, 127341887, 127342387, 127342388, 127342389, 127342391, 127342392, 127342397, 127342438, 127342453, 127342459, 127342470, 127342476, 127342544, 127342553, 127343244, 127344071, 127345724, 127345793, 127345878, 127345897, 127345905, 127345923, 127345952, 127346001, 127346005, 127347983, 127347995, 127348003, 127348011, 127348022, 127348823, 127349065, 127349276, 127349317, 139829779, 139829794, 139829960, 139830014, 139831293, 139831296, 139835067; peroxiredoxin 6: 127329899.
* 2,3-Bisphospho-D-glycerate <=> 2-Phospho-D-glycerate. 2,3-Bisphospho-D-glycerate + H2O <=> 2-Phospho-D-glycerate + Orthophosphate (R09532, EC 3.1.3.80). Catalysed by multiple inositol-polyphosphate phosphatase / 2,3-bisphosphoglycerate 3-phosphatase: 127319677, 127319681.
* D-Fructose 6-phosphate <=> D-Fructose 1,6-bisphosphate. Diphosphate + D-Fructose 6-phosphate <=> Orthophosphate + D-Fructose 1,6-bisphosphate (R00764, EC 2.7.1.90). Catalysed by diphosphate-dependent phosphofructokinase: 127306429, 127313689, 127317093, 127317428.
* D-Ribulose 5-phosphate <=> D-Ribulose. ATP + D-Ribulose <=> ADP + D-Ribulose 5-phosphate (R01526, EC 2.7.1.47). Catalysed by D-ribulokinase: 127308051, 127308052; D-ribulokinase: 127296758.
* GTP <=> GMP. GTP + H2O <=> GMP + Diphosphate (R00426, EC 3.6.1.9). Catalysed by ectonucleotide pyrophosphatase/phosphodiesterase family member 1/3: 127330693, 127341466.
* GMP <=> GDP. GDP + H2O <=> GMP + Orthophosphate (R00328, EC 3.6.1.5). Catalysed by apyrase: 127301692, 127332293; apyrase: 127295377, 127295407, 127295437, 127327491, 127328319, 127331469.
* GDP <=> GTP. GTP + H2O <=> GDP + Orthophosphate (R00335, EC 3.6.1.5). Catalysed by apyrase: 127301692, 127332293; apyrase: 127295377, 127295407, 127295437, 127327491, 127328319, 127331469.
* GTP <=> Guanosine 3'-diphosphate 5'-triphosphate. ATP + GTP <=> AMP + Guanosine 3'-diphosphate 5'-triphosphate (R00429, EC 2.7.6.5). Catalysed by GTP pyrophosphokinase: 127292454, 127301395, 127318512, 127331577, 127332698.
* GDP <=> GTP. GTP + Pyruvate <=> GDP + Phosphoenolpyruvate (R00430, EC 2.7.1.40). Catalysed by pyruvate kinase: 127293515, 127294085, 127295483, 127299873, 127310743, 127321978, 127337140, 127342526, 127343186.
* GTP <=> 3',5'-Cyclic GMP. GTP <=> 3',5'-Cyclic GMP + Diphosphate (R00434, EC 4.6.1.2). Catalysed by phytosulfokine receptor 1: 127325737, 127337214; leucine-rich repeat receptor-like protein kinase PEPR: 127301420, 127318439, 127318515, 127335728; guanylate cyclase: 127322520.
* Guanine <=> GMP. GMP + Diphosphate <=> Guanine + 5-Phospho-alpha-D-ribose 1-diphosphate (R01229, EC 2.4.2.8). Catalysed by hypoxanthine phosphoribosyltransferase: 127295053.
* Guanosine <=> Xanthosine. Guanosine + H2O <=> Xanthosine + Ammonia (R02145, EC 3.5.4.15). Catalysed by guanosine deaminase: 127291930.
* Xanthine <=> Xanthosine 5'-phosphate. Xanthosine 5'-phosphate + Diphosphate <=> Xanthine + 5-Phospho-alpha-D-ribose 1-diphosphate (R02142, EC 2.4.2.8). Catalysed by hypoxanthine phosphoribosyltransferase: 127295053.
* Xanthosine 5'-phosphate <=> Xanthosine. Xanthosine 5'-phosphate + H2O <=> Xanthosine + Orthophosphate (R02719, EC 3.1.3.5). Catalysed by 5'/3'-nucleotidase: 127322050, 127343559.
* 1,7-Dimethylxanthine <=> 1,7-Dimethyluric acid. 1,7-Dimethylxanthine + Oxygen + H2O <=> 1,7-Dimethyluric acid + Hydrogen peroxide (R07977, EC 1.17.3.2). Catalysed by xanthine dehydrogenase/oxidase: 127326103.
* dGTP <=> dGMP. dGTP + H2O <=> dGMP + Diphosphate (R01855, EC 3.6.1.-). Catalysed by XTP/dITP diphosphohydrolase: 127299266.
* Deoxyguanosine <=> dGMP. dGMP + H2O <=> Deoxyguanosine + Orthophosphate (R01968, EC 3.1.3.5, 3.1.3.89). Catalysed by 5'/3'-nucleotidase: 127322050, 127343559; 5'-deoxynucleotidase: 127308072, 127343088.
* Dihydrofolate <=> Folate. Dihydrofolate + NAD+ <=> Folate + NADH + H+ (R02235, EC 1.5.1.3). Catalysed by dihydrofolate reductase / thymidylate synthase: 127299054, 127307748, 127337252.
* Folate <=> Tetrahydrofolate. Tetrahydrofolate + 2 NAD+ <=> Folate + 2 NADH + 2 H+ (R00937, EC 1.5.1.3). Catalysed by dihydrofolate reductase / thymidylate synthase: 127299054, 127307748, 127337252.
* Tetrahydrofolate <=> 10-Formyltetrahydrofolate. 10-Formyltetrahydrofolate + H2O <=> Formate + Tetrahydrofolate (R00944, EC 3.5.1.10). Catalysed by formyltetrahydrofolate deformylase: 127297461.
* Folinic acid <=> 5,10-Methenyltetrahydrofolate. ATP + Folinic acid + H+ <=> ADP + Orthophosphate + 5,10-Methenyltetrahydrofolate (R02301, EC 6.3.3.2). Catalysed by 5-formyltetrahydrofolate cyclo-ligase: 127299705, 127332902.
* Tetrahydrofolate <=> 10-Formyltetrahydrofolate. L-Methionyl-tRNA + 10-Formyltetrahydrofolate <=> Tetrahydrofolate + N-Formylmethionyl-tRNA (R03940, EC 2.1.2.9). Catalysed by methionyl-tRNA formyltransferase: 127343396, 127343398.
* Tetrahydrofolate <=> 5,10-Methenyltetrahydrofolate. 5'-Phosphoribosylglycinamide + 5,10-Methenyltetrahydrofolate + H2O <=> 5'-Phosphoribosyl-N-formylglycinamide + Tetrahydrofolate (R04326, EC 2.1.2.2). Catalysed by phosphoribosylglycinamide formyltransferase: 127291805, 127291808, 127316909.
* Folate <=> Tetrahydrofolate. Tetrahydrofolate + 2 NADP+ <=> Folate + 2 NADPH + 2 H+ (R00940, EC 1.5.1.3). Catalysed by dihydrofolate reductase / thymidylate synthase: 127299054, 127307748, 127337252.
* Dihydrofolate <=> Folate. Dihydrofolate + NADP+ <=> Folate + NADPH + H+ (R02236, EC 1.5.1.3). Catalysed by dihydrofolate reductase / thymidylate synthase: 127299054, 127307748, 127337252.
* Methanethiol <=> Hydrogen sulfide. Methanethiol + Oxygen + H2O <=> Hydrogen sulfide + Formaldehyde + Hydrogen peroxide (R01851, EC 1.8.3.4). Catalysed by methanethiol oxidase: 127345336.
* Thiosulfate <=> Sulfite. Thiosulfate + Cyanide ion <=> Sulfite + Thiocyanate (R01931, EC 2.8.1.1). Catalysed by thiosulfate/3-mercaptopyruvate sulfurtransferase: 127298730, 127307909.
* Sulfate <=> Adenylyl sulfate. ADP + Sulfate <=> Orthophosphate + Adenylyl sulfate (R00530, EC 2.7.7.5). Catalysed by sulfate adenylyltransferase (ADP) / adenylylsulfatase: 127335746, 127335747.
* ADP <=> AMP. ADP + H2O <=> AMP + Orthophosphate (R00122, EC 3.6.1.5). Catalysed by apyrase: 127301692, 127332293; apyrase: 127295377, 127295407, 127295437, 127327491, 127328319, 127331469.
* AMP <=> Adenosine. ATP + Adenosine <=> ADP + AMP (R00185, EC 2.7.1.20). Catalysed by adenosine kinase: 127307032, 127335610.
* AMP <=> Adenine. AMP + Diphosphate <=> Adenine + 5-Phospho-alpha-D-ribose 1-diphosphate (R00190, EC 2.4.2.7). Catalysed by adenine phosphoribosyltransferase: 127298902, 127307118, 127335467.
* ATP <=> AMP. ATP + H2O <=> AMP + Diphosphate (R00087, EC 3.6.1.9). Catalysed by ectonucleotide pyrophosphatase/phosphodiesterase family member 1/3: 127330693, 127341466.
* dATP <=> dADP. dATP + Pyruvate <=> dADP + Phosphoenolpyruvate (R01138, EC 2.7.1.40). Catalysed by pyruvate kinase: 127293515, 127294085, 127295483, 127299873, 127310743, 127321978, 127337140, 127342526, 127343186.
* dADP <=> dAMP. ATP + dAMP <=> ADP + dADP (R01547, EC 2.7.4.3). Catalysed by adenylate kinase: 127297209, 127299546, 127300982, 127313028, 127314211, 127314342, 127337228; adenylate kinase: 127298933, 127298938.
* dAMP <=> Deoxyadenosine. dAMP + H2O <=> Deoxyadenosine + Orthophosphate (R02088, EC 3.1.3.5, 3.1.3.89). Catalysed by 5'/3'-nucleotidase: 127322050, 127343559; 5'-deoxynucleotidase: 127308072, 127343088.
* Sulfate <=> Adenylyl sulfate. Adenylyl sulfate + H2O <=> AMP + Sulfate (R00531, EC 3.6.2.1). Catalysed by sulfate adenylyltransferase (ADP) / adenylylsulfatase: 127335746, 127335747.
* Sulfite <=> Sulfate. Sulfite + Oxygen + H2O <=> Sulfate + Hydrogen peroxide (R00533, EC 1.8.3.1). Catalysed by sulfite oxidase: 127316616.
* S-Sulfanylglutathione <=> Sulfite. S-Sulfanylglutathione + Oxygen + H2O <=> Glutathione + Sulfite (R08678, EC 1.13.11.18). Catalysed by sulfur dioxygenase: 127343242.
* L-Methionine <=> Methanethiol. L-Methionine + H2O <=> Methanethiol + Ammonia + 2-Oxobutanoate (R00654, EC 4.4.1.11). Catalysed by methionine-gamma-lyase: 127306364, 127313828.
* L-Methionine <=> 4-Methylthio-2-oxobutanoic acid. L-Methionine + Indolepyruvate <=> 4-Methylthio-2-oxobutanoic acid + L-Tryptophan (R12055, EC 2.6.1.-). Catalysed by aromatic aminotransferase: 127341709.
* Phytyl diphosphate <=> Geranylgeranyl diphosphate. Geranylgeranyl diphosphate + 3 H+ + 3 NADPH <=> Phytyl diphosphate + 3 NADP+ (R02063, EC 1.3.1.83). Catalysed by geranylgeranyl diphosphate/geranylgeranyl-bacteriochlorophyllide a reductase: 127306108, 127342370.
* 1-(5'-Phosphoribosyl)-5-amino-4-imidazolecarboxamide <=> 5-Amino-4-imidazolecarboxyamide. 1-(5'-Phosphoribosyl)-5-amino-4-imidazolecarboxamide + Diphosphate <=> 5-Amino-4-imidazolecarboxyamide + 5-Phospho-alpha-D-ribose 1-diphosphate (R04378, EC 2.4.2.7). Catalysed by adenine phosphoribosyltransferase: 127298902, 127307118, 127335467.
* IMP <=> Hypoxanthine. IMP + Diphosphate <=> Hypoxanthine + 5-Phospho-alpha-D-ribose 1-diphosphate (R01132, EC 2.4.2.8). Catalysed by hypoxanthine phosphoribosyltransferase: 127295053.
* Dimethylallyl diphosphate <=> tRNA containing 6-isopentenyladenosine. Dimethylallyl diphosphate + tRNA adenine <=> Diphosphate + tRNA containing 6-isopentenyladenosine (R01122, EC 2.5.1.75). Catalysed by tRNA dimethylallyltransferase: 127327245.
* Dimethylallyl diphosphate <=> Isopentenyladenosine-5'-triphosphate. Dimethylallyl diphosphate + ATP <=> Isopentenyladenosine-5'-triphosphate + Diphosphate (R08051, EC 2.5.1.112). Catalysed by adenylate dimethylallyltransferase (cytokinin synthase): 127292234, 127298008, 127327464, 127329939, 127330053, 127343402.
* Isopentenyladenosine-5'-triphosphate <=> trans-Zeatin riboside triphosphate. Isopentenyladenosine-5'-triphosphate + [Reduced NADPH---hemoprotein reductase] + Oxygen <=> trans-Zeatin riboside triphosphate + [Oxidized NADPH---hemoprotein reductase] + H2O (R08053). Catalysed by cytokinin trans-hydroxylase: 127301314, 127301749.
* 3-Methyl-2-oxobutanoic acid <=> [Dihydrolipoyllysine-residue (2-methylpropanoyl)transferase] S-(2-methylpropanoyl)dihydrolipoyllysine. 3-Methyl-2-oxobutanoic acid + Enzyme N6-(lipoyl)lysine <=> [Dihydrolipoyllysine-residue (2-methylpropanoyl)transferase] S-(2-methylpropanoyl)dihydrolipoyllysine + CO2 (R01701, EC 1.2.4.4). Catalysed by 2-oxoisovalerate dehydrogenase E1 component subunit alpha: 127299632, 127299633; 2-oxoisovalerate dehydrogenase E1 component subunit beta: 127323480.
* 2-Oxobutanoate <=> 2-(alpha-Hydroxypropyl)thiamine diphosphate. 2-Oxobutanoate + Thiamin diphosphate <=> 2-(alpha-Hydroxypropyl)thiamine diphosphate + CO2 (R10996, EC 1.2.4.4). Catalysed by 2-oxoisovalerate dehydrogenase E1 component subunit alpha: 127299632, 127299633; 2-oxoisovalerate dehydrogenase E1 component subunit beta: 127323480.
* 2-(alpha-Hydroxypropyl)thiamine diphosphate <=> Enzyme N6-(S-propyldihydrolipoyl)lysine. 2-(alpha-Hydroxypropyl)thiamine diphosphate + Enzyme N6-(lipoyl)lysine <=> Enzyme N6-(S-propyldihydrolipoyl)lysine + Thiamin diphosphate (R10997, EC 1.2.4.4). Catalysed by 2-oxoisovalerate dehydrogenase E1 component subunit alpha: 127299632, 127299633; 2-oxoisovalerate dehydrogenase E1 component subunit beta: 127323480.
* (S)-3-Methyl-2-oxopentanoic acid <=> [Dihydrolipoyllysine-residue (2-methylpropanoyl)transferase] S-(2-methylbutanoyl)dihydrolipoyllysine. (S)-3-Methyl-2-oxopentanoic acid + Enzyme N6-(lipoyl)lysine <=> [Dihydrolipoyllysine-residue (2-methylpropanoyl)transferase] S-(2-methylbutanoyl)dihydrolipoyllysine + CO2 (R04225, EC 1.2.4.4). Catalysed by 2-oxoisovalerate dehydrogenase E1 component subunit alpha: 127299632, 127299633; 2-oxoisovalerate dehydrogenase E1 component subunit beta: 127323480.
* (S)-2-Methylbutanoyl-CoA <=> [Dihydrolipoyllysine-residue (2-methylpropanoyl)transferase] S-(2-methylbutanoyl)dihydrolipoyllysine. (S)-2-Methylbutanoyl-CoA + Enzyme N6-(dihydrolipoyl)lysine <=> CoA + [Dihydrolipoyllysine-residue (2-methylpropanoyl)transferase] S-(2-methylbutanoyl)dihydrolipoyllysine (R03174, EC 2.3.1.168). Catalysed by 2-oxoisovalerate dehydrogenase E2 component (dihydrolipoyl transacylase): 127293461.
* alpha-D-Glucose <=> D-Fructose (R00878, EC 5.3.1.5). Catalysed by xylose isomerase: 127331656.
* D-Fructose <=> D-Fructose 6-phosphate. ATP + D-Fructose <=> ADP + D-Fructose 6-phosphate (R00760, EC 2.7.1.1, 2.7.1.4). Catalysed by hexokinase: 127295296, 127299167, 127308758, 127325964, 127326633, 127330934, 127341524, 127343638, 127343804, 127345678, 139829740; fructokinase: 127291794, 127306044, 127314262, 127317536, 127345074, 139829654.
* D-Fructose 1-phosphate <=> Glycerone phosphate. D-Fructose 1-phosphate <=> Glycerone phosphate + D-Glyceraldehyde (R02568, EC 4.1.2.13). Catalysed by fructose-bisphosphate aldolase, class I: 127294218, 127299574, 127313050, 127340810, 127345253.
* alpha-D-Glucose <=> beta-D-Glucose (R01602, EC 5.1.3.3). Catalysed by aldose 1-epimerase: 127293366, 127306183, 127326175, 127332305, 127335101, 127335102, 127335103, 127335104, 127335105, 127335106, 127335107.
* beta-D-Glucose <=> beta-D-Glucose 6-phosphate. ATP + beta-D-Glucose <=> ADP + beta-D-Glucose 6-phosphate (R01600, EC 2.7.1.1). Catalysed by hexokinase: 127295296, 127299167, 127308758, 127325964, 127326633, 127330934, 127341524, 127343638, 127343804, 127345678, 139829740.
* CTP <=> CMP. CTP + H2O <=> CMP + Diphosphate (R00515, EC 3.6.1.9). Catalysed by ectonucleotide pyrophosphatase/phosphodiesterase family member 1/3: 127330693, 127341466.
* CMP <=> Cytidine. CMP + H2O <=> Cytidine + Orthophosphate (R00511, EC 3.1.3.5, 3.1.3.91). Catalysed by 5'/3'-nucleotidase: 127322050, 127343559; 7-methylguanosine nucleotidase: 127302987.
* Cytidine <=> Uridine. Cytidine + H2O <=> Uridine + Ammonia (R01878, EC 3.5.4.5). Catalysed by cytidine deaminase: 127343578.
* Uridine <=> Uracil. Uridine + H2O <=> Uracil + D-Ribose (R01080, EC 3.2.2.3). Catalysed by uridine nucleosidase: 127303056, 127315979, 127341750.
* Malonate <=> Malonyl-CoA. ATP + Malonate + CoA <=> AMP + Diphosphate + Malonyl-CoA (R12300, EC 6.2.1.76, 6.2.1.-). Catalysed by malonyl-CoA/methylmalonyl-CoA synthetase: 127343983.
* Uracil <=> Pseudouridine 5'-phosphate. Uracil + D-Ribose 5-phosphate <=> Pseudouridine 5'-phosphate + H2O (R01055, EC 4.2.1.70). Catalysed by pseudouridylate synthase: 127300586.
* CMP <=> Cytidine. ATP + Cytidine <=> ADP + CMP (R00513, EC 2.7.1.48). Catalysed by uridine kinase: 127294867, 127302290, 127306480, 127316622, 127344903.
* CMP <=> Cytidine. UTP + Cytidine <=> UDP + CMP (R00516). Catalysed by uridine kinase: 127294867, 127302290, 127306480, 127316622, 127344903.
* CMP <=> Cytidine. GTP + Cytidine <=> GDP + CMP (R00517, EC 2.7.1.48). Catalysed by uridine kinase: 127294867, 127302290, 127306480, 127316622, 127344903.
* CMP <=> Cytidine. dATP + Cytidine <=> dADP + CMP (R01548). Catalysed by uridine kinase: 127294867, 127302290, 127306480, 127316622, 127344903.
* CMP <=> Cytidine. dGTP + Cytidine <=> dGDP + CMP (R02091). Catalysed by uridine kinase: 127294867, 127302290, 127306480, 127316622, 127344903.
* CMP <=> Cytidine. dCTP + Cytidine <=> dCDP + CMP (R02371). Catalysed by uridine kinase: 127294867, 127302290, 127306480, 127316622, 127344903.
* CMP <=> Cytidine. dUTP + Cytidine <=> dUDP + CMP (R02372). Catalysed by uridine kinase: 127294867, 127302290, 127306480, 127316622, 127344903.
* CTP <=> CDP. CTP + H2O <=> CDP + Orthophosphate (R00569, EC 3.6.1.5). Catalysed by apyrase: 127301692, 127332293; apyrase: 127295377, 127295407, 127295437, 127327491, 127328319, 127331469.
* CDP <=> CMP. ATP + CMP <=> ADP + CDP (R00512, EC 2.7.4.14). Catalysed by UMP-CMP kinase: 127317823, 127330994, 127332090, 127338265.
* CDP <=> CMP. CDP + H2O <=> CMP + Orthophosphate (R00514, EC 3.6.1.5). Catalysed by apyrase: 127301692, 127332293; apyrase: 127295377, 127295407, 127295437, 127327491, 127328319, 127331469.
* dCTP <=> dCMP. dCTP + H2O <=> dCMP + Diphosphate (R01668, EC 3.6.1.12). Catalysed by dCTP diphosphatase: 127330334, 127334601, 127335607.
* UTP <=> UDP. UTP + H2O <=> UDP + Orthophosphate (R00159, EC 3.6.1.5). Catalysed by apyrase: 127301692, 127332293; apyrase: 127295377, 127295407, 127295437, 127327491, 127328319, 127331469.
* dUDP <=> dUMP. ATP + dUMP <=> ADP + dUDP (R02098, EC 2.7.4.9). Catalysed by dTMP kinase: 127331928.
* dUMP <=> dCMP. dCMP + H2O <=> dUMP + Ammonia (R01663, EC 3.5.4.12). Catalysed by dCMP deaminase: 127343694.
* Cadaverine <=> 5-Aminopentanal. Cadaverine + H2O + Oxygen <=> 5-Aminopentanal + Ammonia + Hydrogen peroxide (R06740, EC 1.4.3.21). Catalysed by primary-amine oxidase: 127307342, 127315802, 127328655, 127331295, 127332969, 127335249.
* L-Pipecolate <=> Delta1-Piperideine-2-carboxylate. L-Pipecolate + NAD+ <=> Delta1-Piperideine-2-carboxylate + NADH + H+ (R02201, EC 1.5.1.1). Catalysed by 1-piperideine-2-carboxylate/1-pyrroline-2-carboxylate reductase [NAD(P)H]: 127307163.
* (S)-2,3,4,5-Tetrahydropyridine-2-carboxylate <=> L-Pipecolate. L-Pipecolate + Oxygen <=> (S)-2,3,4,5-Tetrahydropyridine-2-carboxylate + Hydrogen peroxide (R02204, EC 1.5.3.7). Catalysed by sarcosine oxidase / L-pipecolate oxidase: 127301804, 127302209, 127302210, 127312233.
* L-Serine <=> D-Serine (R00589, EC 5.1.1.18). Catalysed by serine racemase: 127336008.
* L-Serine <=> 5,10-Methylenetetrahydromethanopterin. L-Serine + 5,6,7,8-Tetrahydromethanopterin <=> 5,10-Methylenetetrahydromethanopterin + Glycine + H2O (R09099, EC 2.1.2.1). Catalysed by glycine hydroxymethyltransferase: 127293668, 127295011, 127327809, 127344183, 127345899.
* Chitin <=> N-Acetyl-D-glucosamine. Chitin + H2O <=> N-Acetyl-D-glucosamine + Chitin (R01206, EC 3.2.1.14). Catalysed by chitinase: 127294608, 127294609, 127299118, 127299355, 127299358, 127299359, 127300600, 127300856, 127304144, 127307191, 127307192, 127309290, 127309291, 127317802, 127326659, 127329001, 127334247, 127334315, 127335383, 127338677, 127338679, 127338681, 127338682, 127338683, 127338684, 127338686, 127338844, 127340006, 127340007, 127342979, 127343184, 127344319, 127344345, 127344347, 127344349, 127344350, 127345534, 127345539, 127346840, 127348364, 127348768, 139829777, 139837673, 139837674, 139837675; basic endochitinase B: 127307617, 127307625, 127314688, 127314701, 127314857, 127343441, 127344927.
* Chitin <=> Chitobiose. Chitin + H2O <=> Chitobiose + Chitin (R02334, EC 3.2.1.14). Catalysed by chitinase: 127294608, 127294609, 127299118, 127299355, 127299358, 127299359, 127300600, 127300856, 127304144, 127307191, 127307192, 127309290, 127309291, 127317802, 127326659, 127329001, 127334247, 127334315, 127335383, 127338677, 127338679, 127338681, 127338682, 127338683, 127338684, 127338686, 127338844, 127340006, 127340007, 127342979, 127343184, 127344319, 127344345, 127344347, 127344349, 127344350, 127345534, 127345539, 127346840, 127348364, 127348768, 139829777, 139837673, 139837674, 139837675; basic endochitinase B: 127307617, 127307625, 127314688, 127314701, 127314857, 127343441, 127344927.
* Chitobiose <=> N-Acetyl-D-glucosamine. Chitobiose + H2O <=> 2 N-Acetyl-D-glucosamine (R00022, EC 3.2.1.52). Catalysed by hexosaminidase: 127296465, 127313725, 127330069, 127335241, 127343226, 127345102.
* Uroporphyrinogen I <=> Coproporphyrinogen I. Uroporphyrinogen I <=> Coproporphyrinogen I + 4 CO2 (R04972, EC 4.1.1.37). Catalysed by uroporphyrinogen decarboxylase: 127294891, 127342993.
* Protoporphyrin <=> Magnesium protoporphyrin. ATP + Protoporphyrin + Magnesium cation + H2O <=> ADP + Orthophosphate + Magnesium protoporphyrin + 2 H+ (R03877, EC 6.6.1.1). Catalysed by magnesium chelatase subunit H: 127331821; magnesium chelatase subunit D: 127292198; magnesium chelatase subunit I: 127326152.
* Magnesium protoporphyrin <=> Magnesium protoporphyrin monomethyl ester. S-Adenosyl-L-methionine + Magnesium protoporphyrin <=> S-Adenosyl-L-homocysteine + Magnesium protoporphyrin monomethyl ester (R04237, EC 2.1.1.11). Catalysed by magnesium-protoporphyrin O-methyltransferase: 127311463.
* Links NADPH + Magnesium protoporphyrin monomethyl ester and NADP+ + Divinylprotochlorophyllide. Magnesium protoporphyrin monomethyl ester + 3 NADPH + 3 H+ + 3 Oxygen <=> Divinylprotochlorophyllide + 3 NADP+ + 5 H2O (R10068, EC 1.14.13.81). Catalysed by magnesium-protoporphyrin IX monomethyl ester (oxidative) cyclase: 127342541.
* Protochlorophyllide <=> Chlorophyllide. Chlorophyllide + NADP+ <=> Protochlorophyllide + NADPH + H+ (R03845, EC 1.3.1.33). Catalysed by protochlorophyllide reductase: 127302547, 127337122.
* Chlorophyllide <=> Chlorophyll a. Chlorophyll a + H2O <=> Chlorophyllide + Phytol (R05618, EC 3.1.1.14). Catalysed by chlorophyllase: 127331196, 127336901, 139829682.
* Chlorophyllide <=> Chlorophyll a. Chlorophyllide + Phytyl diphosphate <=> Chlorophyll a + Diphosphate (R06284, EC 2.5.1.62). Catalysed by chlorophyll/bacteriochlorophyll a synthase: 127311589.
* Chlorophyllide <=> 7(1)-Hydroxychlorophyllide a. Chlorophyllide + Oxygen + NADPH + H+ <=> 7(1)-Hydroxychlorophyllide a + H2O + NADP+ (R08203, EC 1.14.13.122). Catalysed by chlorophyllide a oxygenase: 127345967.
* 7(1)-Hydroxychlorophyllide a <=> Chlorophyllide b. 7(1)-Hydroxychlorophyllide a + Oxygen + NADPH + H+ <=> Chlorophyllide b + 2 H2O + NADP+ (R08204, EC 1.14.13.122). Catalysed by chlorophyllide a oxygenase: 127345967.
* 7(1)-Hydroxychlorophyllide a <=> Chlorophyllide b. 7(1)-Hydroxychlorophyllide a + NAD+ <=> Chlorophyllide b + NADH + H+ (R08914, EC 1.1.1.294). Catalysed by chlorophyll(ide) b reductase: 127293615, 127341978.
* 7(1)-Hydroxychlorophyllide a <=> Chlorophyllide b. 7(1)-Hydroxychlorophyllide a + NADP+ <=> Chlorophyllide b + NADPH + H+ (R08915, EC 1.1.1.294). Catalysed by chlorophyll(ide) b reductase: 127293615, 127341978.
* Divinylprotochlorophyllide <=> Protochlorophyllide. Divinylprotochlorophyllide + NADPH + H+ <=> Protochlorophyllide + NADP+ (R06896, EC 1.3.1.75). Catalysed by divinyl chlorophyllide a 8-vinyl-reductase: 127332113.
* Heme <=> Heme O. Heme + H2O + trans,trans-Farnesyl diphosphate <=> Heme O + Diphosphate (R07411, EC 2.5.1.141). Catalysed by heme o synthase: 127327092.
* Heme O <=> Heme A. Heme O + H2O + 2 Acceptor <=> Heme A + 2 Reduced acceptor (R07412, EC 1.17.99.9). Catalysed by heme a synthase: 127316951.
* Heme <=> Biliverdin. Heme + 6 Reduced ferredoxin + 3 Oxygen + 6 H+ <=> Biliverdin + Fe2+ + CO + 6 Oxidized ferredoxin + 3 H2O (R11579, EC 1.14.15.20). Catalysed by heme oxygenase (biliverdin-producing, ferredoxin): 127313520, 127313525, 127313526.
* L-Proline <=> 1-Pyrroline-2-carboxylate. L-Proline + NAD+ <=> 1-Pyrroline-2-carboxylate + NADH + H+ (R01246, EC 1.5.1.1). Catalysed by 1-piperideine-2-carboxylate/1-pyrroline-2-carboxylate reductase [NAD(P)H]: 127307163.
* L-Proline <=> 1-Pyrroline-2-carboxylate. L-Proline + NADP+ <=> 1-Pyrroline-2-carboxylate + NADPH + H+ (R01249, EC 1.5.1.1). Catalysed by 1-piperideine-2-carboxylate/1-pyrroline-2-carboxylate reductase [NAD(P)H]: 127307163.
* L-Proline <=> Hydroxyproline. L-Proline + 2-Oxoglutarate + Oxygen <=> Hydroxyproline + Succinate + CO2 (R01252, EC 1.14.11.2). Catalysed by prolyl 4-hydroxylase: 127292320, 127292725, 127302554, 127305390, 127305425, 127318510, 127326856, 127329166, 127334241, 127341160.
* Hydroxyproline <=> L-1-Pyrroline-3-hydroxy-5-carboxylate. Hydroxyproline + NAD+ <=> L-1-Pyrroline-3-hydroxy-5-carboxylate + NADH + H+ (R03291, EC 1.5.1.2). Catalysed by pyrroline-5-carboxylate reductase: 127345738.
* Hydroxyproline <=> L-1-Pyrroline-3-hydroxy-5-carboxylate. Hydroxyproline + NADP+ <=> L-1-Pyrroline-3-hydroxy-5-carboxylate + NADPH + H+ (R03293, EC 1.5.1.2). Catalysed by pyrroline-5-carboxylate reductase: 127345738.
* alpha-D-Ribose 1-phosphate <=> D-Ribose 5-phosphate (R01057, EC 5.4.2.2). Catalysed by phosphoglucomutase: 127293177, 127303631.
* UMP <=> UTP. UTP + H2O <=> UMP + Diphosphate (R00662, EC 3.6.1.9). Catalysed by ectonucleotide pyrophosphatase/phosphodiesterase family member 1/3: 127330693, 127341466.
* UMP <=> Uridine. UMP + H2O <=> Uridine + Orthophosphate (R00963, EC 3.1.3.5). Catalysed by 5'/3'-nucleotidase: 127322050, 127343559.
* UMP <=> Uracil. UMP + Diphosphate <=> Uracil + 5-Phospho-alpha-D-ribose 1-diphosphate (R00966, EC 2.4.2.9). Catalysed by uracil phosphoribosyltransferase: 127293618, 127322263.
* UMP <=> Uridine. UTP + Uridine <=> UDP + UMP (R00967). Catalysed by uridine kinase: 127294867, 127302290, 127306480, 127316622, 127344903.
* UMP <=> Uridine. GTP + Uridine <=> GDP + UMP (R00968, EC 2.7.1.48). Catalysed by uridine kinase: 127294867, 127302290, 127306480, 127316622, 127344903.
* UMP <=> Uridine. ITP + Uridine <=> IDP + UMP (R00970). Catalysed by uridine kinase: 127294867, 127302290, 127306480, 127316622, 127344903.
* UMP <=> Uridine. dGTP + Uridine <=> dGDP + UMP (R01880). Catalysed by uridine kinase: 127294867, 127302290, 127306480, 127316622, 127344903.
* UMP <=> Uridine. dTTP + Uridine <=> dTDP + UMP (R02097). Catalysed by uridine kinase: 127294867, 127302290, 127306480, 127316622, 127344903.
* UMP <=> Uridine. dCTP + Uridine <=> dCDP + UMP (R02327). Catalysed by uridine kinase: 127294867, 127302290, 127306480, 127316622, 127344903.
* UMP <=> Uridine. dUTP + Uridine <=> dUDP + UMP (R02332). Catalysed by uridine kinase: 127294867, 127302290, 127306480, 127316622, 127344903.
* Riboflavin <=> FMN. FMN + H2O <=> Riboflavin + Orthophosphate (R00548, EC 3.1.3.102, 3.1.3.2). Catalysed by tartrate-resistant acid phosphatase type 5: 127296334, 127321323; FMN hydrolase / 5-amino-6-(5-phospho-D-ribitylamino)uracil phosphatase: 127293918; riboflavin kinase / FMN hydrolase: 127299520, 127333758, 127343944.
* FAD <=> FMN. FAD + H2O <=> AMP + FMN (R00160, EC 3.6.1.18, 3.6.1.9). Catalysed by ectonucleotide pyrophosphatase/phosphodiesterase family member 1/3: 127330693, 127341466; ADP-ribose/FAD diphosphatase: 127325920.
* Thiamin diphosphate <=> Thiamin monophosphate. Thiamin diphosphate + H2O <=> Thiamin monophosphate + Orthophosphate (R00615, EC 3.6.1.-). Catalysed by ribosome biogenesis GTPase / thiamine phosphate phosphatase: 127334342.

Name of this pathway: Metabolic pathways - Lolium perenne (perennial ryegrass)
KEGG pathway lper01100
